Glycine and Serine Metabolism in Achromobacter xylosoxidans
Subsystem of Achromobacter xylosoxidans GCA_001558755.2 (cristalzucsd/Achromobacter_xylosoxidans), a genome-scale metabolic model of Achromobacter xylosoxidans. It holds 18 reactions and 30 genes.
The model file names no subsystems; reactions are grouped by the subsystem or pathway that their identifiers have in BiGG, VMH, KEGG or MetaCyc, so a group may be only a fragment of its pathway.

1. L-threonine dehydrogenase (THRD), EC 1.1.1.103
   L-Threonine + NAD+ -> H+ + L-2-Amino-3-oxobutanoate + NADH  (cytoplasm)
   Genes: G_AMG39162__46__1

2. Glycine C-acetyltransferase (GLYAT), EC 2.3.1.29, 2.3.1.37
   Acetyl-CoA + Glycine <-> L-2-Amino-3-oxobutanoate + CoA  (cytoplasm)
   Genes: G_AMG40411__46__2

3. Glycerate kinase (GLYCK2), EC 2.7.1.31, 2.7.1.165
   ATP + (R)-Glycerate -> D-Glycerate 2-phosphate + H+ + ADP  (cytoplasm)
   Genes: G_AMG40259__46__2

4. (S)-alpha-hydroxyglutarate dehydrogenase (AHGDx), EC 1.1.1.272, 1.1.1.399
   NAD+ + (S)-2-Hydroxyglutarate <-> 2-Oxoglutarate + H+ + NADH  (cytoplasm)
   Genes: G_AMG37449__46__1

5. (R)-alpha-hydroxyglutarate dehydrogenase (ARHGDx)
   NAD+ + (R)-2-Hydroxyglutarate <-> 2-Oxoglutarate + H+ + NADH  (cytoplasm)
   Genes: G_AMG37449__46__1

6. Phospho-L-serine phosphatase (periplasmic) (PSP_Lpp), EC 3.1.3.3
   H2O + O-Phospho-L-serine -> L-Serine + Phosphate  (periplasm)
   Genes: G_AMG37047__46__1 or G_AMG36748__46__1 or G_AUZ17993__46__1

7. N-methyltryptophan oxidase (MTRPOX), EC 1.5.3.2
   O2 + N-Methyltryptophan + H2O -> Formaldehyde + L-Tryptophan + Hydrogen peroxide  (cytoplasm)
   Genes: G_AMG37904__46__1 or G_AMG37919__46__1 or G_AMG36476__46__1 or G_AMG35254__46__1

8. Phosphoglycerate dehydrogenase (PGCD), EC 1.1.1.95
   3-Phospho-D-glycerate + NAD+ -> H+ + NADH + 3-Phosphohydroxypyruvate  (cytoplasm)
   Genes: G_AMG37917__46__1 or G_AMG37551__46__1 or G_AMG37467__46__1 or G_AMG37449__46__1 or G_AMG37168__46__1 or G_AUZ17983__46__1 or G_AMG34772__46__1 or G_AMG39869__46__1

9. Phosphoserine transaminase (PSERT), EC 2.6.1.52
   L-Glutamate + 3-Phosphohydroxypyruvate -> 2-Oxoglutarate + O-Phospho-L-serine  (cytoplasm)
   Genes: G_AMG36567__46__2

10. Phosphoserine phosphatase (L-serine) (PSP_L), EC 3.1.3.3
   O-Phospho-L-serine + H2O -> L-Serine + Phosphate  (cytoplasm)
   Genes: G_AMG37047__46__1 or G_AMG36748__46__1 or G_AUZ17993__46__1

11. L-serine deaminase (SERD_L), EC 4.3.1.15, 4.3.1.19, 4.3.1.17
   L-Serine -> Ammonium + Pyruvate  (cytoplasm)
   Genes: G_AMG36860__46__1 or G_AMG36486__46__1

12. Glycine hydroxymethyltransferase, reversible (GHMT2r), EC 2.1.2.1
   L-Serine + 5,6,7,8-Tetrahydrofolate <-> 5,10-Methylenetetrahydrofolate + H2O + Glycine  (cytoplasm)
   Genes: G_AMG37277__46__1 or G_AMG37277__46__1

13. 4-hydroxy-L-threonine aldolase (4HTHRA)
   4-Hydroxy-L-threonine <-> Glycine + Glycolaldehyde  (cytoplasm)
   Genes: G_AMG36657__46__1

14. L-serine dehydrogenase (LSERDHr), EC 1.1.1.276
   L-Serine + NADP+ <-> H+ + 2-Aminomalonate semialdehyde + NADPH  (cytoplasm)
   Genes: G_AMG39196__46__1

15. D-serine dehydrogenase (DSERDHr)
   NADP+ + D-Serine <-> H+ + 2-Aminomalonate semialdehyde + NADPH  (cytoplasm)
   Genes: G_AMG37514__46__1

16. D-serine deaminase (SERD_D), EC 4.3.1.18
   D-Serine -> Ammonium + Pyruvate  (cytoplasm)
   Genes: G_AUZ18091__46__1 or G_AMG34767__46__1

17. S-2-hydroxyglutarate oxidase (SHGO)
   O2 + (S)-2-Hydroxyglutarate -> 2-Oxoglutarate + Hydrogen peroxide  (cytoplasm)
   Genes: G_AUZ18098__46__1

18. Sarcosine oxidase (SARCOX), EC 1.5.3.1
   O2 + H2O + Sarcosine -> Formaldehyde + Glycine + Hydrogen peroxide  (cytoplasm)
   Genes: G_AMG37905__46__1 or G_AMG37920__46__1

Genes: G_AMG36860__46__1, G_AMG36486__46__1, G_AMG39162__46__1, G_AMG37277__46__1, G_AMG40411__46__2, G_AMG40259__46__2, G_AMG36567__46__2, G_AMG37047__46__1, G_AMG36748__46__1, G_AUZ17993__46__1, G_AMG37449__46__1, G_AMG37904__46__1, G_AMG37919__46__1, G_AMG36476__46__1, G_AMG35254__46__1, G_AMG37917__46__1, G_AMG37551__46__1, G_AMG37467__46__1, G_AMG37168__46__1, G_AUZ17983__46__1, G_AMG34772__46__1, G_AMG39869__46__1, G_AUZ18091__46__1, G_AMG34767__46__1, G_AMG39196__46__1, G_AUZ18098__46__1, G_AMG36657__46__1, G_AMG37905__46__1, G_AMG37920__46__1, G_AMG37514__46__1